Degradation of aromatic compounds - Curtobacterium sp. C1
KEGG pathway curz01220
Organism: Curtobacterium sp. C1 (Prokaryotes > Bacteria > Actinomycetota > Curtobacterium)
The steps and any description are KEGG's general ones. This genome's genes are matched to them by orthology.
Only part of this genome's gene assignments is listed here.
Class: Pathway map

Reactions:
Catechol => 2-Hydroxymuconate semialdehyde. Catechol + Oxygen <=> 2-Hydroxymuconate semialdehyde (R00816, EC 1.13.11.2). Catalysed by catechol 2,3-dioxygenase: LQK89_02955.
4-Methylcatechol => 2-Hydroxy-5-methyl-cis,cis-muconic semialdehyde. 4-Methylcatechol + Oxygen <=> 2-Hydroxy-5-methyl-cis,cis-muconic semialdehyde (R05295, EC 1.13.11.2). Catalysed by catechol 2,3-dioxygenase: LQK89_02955.
2,3-Dihydroxytoluene => 2-Hydroxy-6-keto-2,4-heptadienoate. 2,3-Dihydroxytoluene + Oxygen <=> 2-Hydroxy-6-keto-2,4-heptadienoate (R04089, EC 1.13.11.2). Catalysed by catechol 2,3-dioxygenase: LQK89_02955.
3-Vinylcatechol => 2-Hydroxy-6-oxoocta-2,4,7-trienoate. 3-Vinylcatechol + Oxygen <=> 2-Hydroxy-6-oxoocta-2,4,7-trienoate (R05404, EC 1.13.11.2). Catalysed by catechol 2,3-dioxygenase: LQK89_02955.
